Cardiolipin Biosynthesis CL(22:5(4Z,7Z,10Z,13Z,16Z)/18:4(6Z,9Z,12Z,15Z)/20:5(5Z,8Z,11Z,14Z,17Z)/20:5(5Z,8Z,11Z,14Z,17Z)) (SMP0244779)

Organism: Homo sapiens
Category: Metabolite Pathway / Metabolic

Reactions among these elements
1. Dihydroxyacetone phosphate + NADH => Glycerol 3-phosphate + NAD; catalyst: Glycerol-3-phosphate dehydrogenase [NAD(+)], cytoplasmic (GPD1)
2. Osbondoyl-CoA + Glycerol 3-phosphate => Coenzyme A + LysoPA(22:5(4Z,7Z,10Z,13Z,16Z)/0:0); catalyst: Glycerol-3-phosphate acyltransferase (GPAM)

Proteins
Glycerol-3-phosphate dehydrogenase [NAD(+)], cytoplasmic (GPD1, P21695); 1-Acyl-sn-glycerol-3-phosphate acyltransferase epsilon (AGPAT5, Q9NUQ2); Phosphatidate cytidylyltransferase 2 (CDS2, O95674); CDP-diacylglycerol--glycerol-3-phosphate 3-phosphatidyltransferase, mitochondrial (PGS1, Q32NB8); Phosphatidylglycerophosphatase and protein-tyrosine phosphatase 1 (PTPMT1, Q8WUK0); Cardiolipin synthase (CRLS1, Q9UJA2); Glycerol-3-phosphate acyltransferase

Genes in the diagram
GPAM

Metabolites
CDP-DG(20:5(5Z,8Z,11Z,14Z,17Z)/20:5(5Z,8Z,11Z,14Z,17Z)); Coenzyme A; Cytidine monophosphate; Cytidine triphosphate; Dihydroxyacetone phosphate; Glycerol 3-phosphate; Hydrogen Ion; LysoPA(22:5(4Z,7Z,10Z,13Z,16Z)/0:0); NAD; NADH; Osbondoyl-CoA; PA(22:5(4Z,7Z,10Z,13Z,16Z)/18:4(6Z,9Z,12Z,15Z)); PG(16:0/16:0); Phosphate; Pyrophosphate; Stearidonoyl-CoA; Water

Summary
Cardiolipin (CL) is an important component of the inner mitochondrial membrane where it constitutes about 20% of the total lipid composition. It is essential for the optimal function of numerous enzymes that are involved in mitochondrial energy metabolism (Wikipedia). Cardiolipin biosynthesis occurs mainly in the mitochondria, but there also exists an alternative synthesis route for CDP-diacylglycerol that takes place in the endoplasmic reticulum. This second route may supplement this pathway. All membrane-localized enzymes are coloured dark green in the image. First, dihydroxyacetone phosphate (or glycerone phosphate) from glycolysis is used by the cytosolic enzyme glycerol-3-phosphate dehydrogenase [NAD(+)] to synthesize sn-glycerol 3-phosphate. Second, the mitochondrial outer membrane enzyme glycerol-3-phosphate acyltransferase esterifies an acyl-group to the sn-1 position of sn-glycerol 3-phosphate to form 1-acyl-sn-glycerol 3-phosphate (lysophosphatidic acid or LPA). Third, the enzyme 1-acyl-sn-glycerol-3-phosphate acyltransferase converts LPA into phosphatidic acid (PA or 1,2-diacyl-sn-glycerol 3-phosphate) by esterifying an acyl-group to the sn-2 position of the glycerol backbone. PA is then transferred to the inner mitochondrial membrane to continue cardiolipin synthesis. Fourth, magnesium-dependent phosphatidate cytidylyltransferase catalyzes the conversion of PA into CDP-diacylglycerol. Fifth, CDP-diacylglycerol--glycerol-3-phosphate 3-phosphatidyltransferase synthesizes phosphatidylglycerophosphate (PGP). Sixth, phosphatidylglycerophosphatase and protein-tyrosine phosphatase dephosphorylates PGP to form phosphatidylglycerol (PG). Last, cardiolipin synthase catalyzes the synthesis of cardiolipin by transferring a phosphatidyl group from a second CDP-diacylglycerol to PG. It requires a divalent metal cation cofactor.

References
PMID 16678169, PMID 21173190, PMID 22409430, PMID 18238778, PMID 16460752, PMID 24549054, PMID 7772607, PMID 14702039, PMID 17974005